Transport, extracellular in Eggerthella sp. 1_3_56FAA
Subsystem of AGORA 1.03 Eggerthella sp. 1_3_56FAA, a genome-scale metabolic model of Eggerthella sp. 1_3_56FAA. It holds 107 reactions and 64 genes.

- acetate [extracellular space] + proton [extracellular space] <-> acetate [cytosol] + proton [cytosol]. Acetate Reversible Transport via Proton Symport, no gene assigned.
- Allodeoxycholic acid [cytosol] + proton [cytosol] <-> Allodeoxycholic acid [extracellular space] + proton [extracellular space]. Allodeoxycholate exporter, encoded by 665943.3.peg.705.
- Adenosylcobalamin [extracellular space] + ATP [cytosol] + Water [cytosol] -> Adenosylcobalamin [cytosol] + ADP [cytosol] + proton [cytosol] + hydrogenphosphate [cytosol]. Adenosylcobalamin transport via ABC system, encoded by 665943.3.peg.595.
- L-alanyl-L-aspartate [extracellular space] + ATP [cytosol] + Water [cytosol] -> ADP [cytosol] + L-alanyl-L-aspartate [cytosol] + proton [cytosol] + hydrogenphosphate [cytosol]. L-alanyl-L-aspartate transport via ABC system, encoded by 665943.3.peg.2521 or (665943.3.peg.425 and 665943.3.peg.429 and 665943.3.peg.430).
- L-alanyl-L-glutamine [extracellular space] + ATP [cytosol] + Water [cytosol] -> ADP [cytosol] + L-alanyl-L-glutamine [cytosol] + proton [cytosol] + hydrogenphosphate [cytosol]. L-alanyl-L-glutamine transport via ABC system, encoded by 665943.3.peg.2521 or (665943.3.peg.425 and 665943.3.peg.429 and 665943.3.peg.430).
- L-alanyl-L-glutamate [extracellular space] + ATP [cytosol] + Water [cytosol] -> ADP [cytosol] + L-alanyl-L-glutamate [cytosol] + proton [cytosol] + hydrogenphosphate [cytosol]. L-alanyl-L-glutamate transport via ABC system, encoded by 665943.3.peg.2521 or (665943.3.peg.425 and 665943.3.peg.429 and 665943.3.peg.430).
- L-alanylglycine [extracellular space] + ATP [cytosol] + Water [cytosol] -> ADP [cytosol] + L-alanylglycine [cytosol] + proton [cytosol] + hydrogenphosphate [cytosol]. L-alanylglycine transport via ABC system, encoded by 665943.3.peg.2521 or (665943.3.peg.425 and 665943.3.peg.429 and 665943.3.peg.430).
- L-alanyl-L-histidine [extracellular space] + ATP [cytosol] + Water [cytosol] -> ADP [cytosol] + L-alanyl-L-histidine [cytosol] + proton [cytosol] + hydrogenphosphate [cytosol]. L-alanyl-L-histidine transport via ABC system, encoded by 665943.3.peg.2521 or (665943.3.peg.425 and 665943.3.peg.429 and 665943.3.peg.430).
- L-alanyl-L-leucine [extracellular space] + ATP [cytosol] + Water [cytosol] -> ADP [cytosol] + L-alanyl-L-leucine [cytosol] + proton [cytosol] + hydrogenphosphate [cytosol]. L-alanyl-L-leucine transport via ABC system, encoded by 665943.3.peg.2521 or (665943.3.peg.425 and 665943.3.peg.429 and 665943.3.peg.430).
- L-alanyl-L-threonine [extracellular space] + ATP [cytosol] + Water [cytosol] -> ADP [cytosol] + L-alanyl-L-threonine [cytosol] + proton [cytosol] + hydrogenphosphate [cytosol]. L-alanyl-L-threonine transport via ABC system, encoded by 665943.3.peg.2521 or (665943.3.peg.425 and 665943.3.peg.429 and 665943.3.peg.430).
- L-alanine [extracellular space] + proton [extracellular space] <-> L-alanine [cytosol] + proton [cytosol]. L-Alanine Reversible Transport via Proton Symport, no gene assigned.
- Allolithocholic acid [cytosol] + proton [cytosol] <-> Allolithocholic acid [extracellular space] + proton [extracellular space]. Allolithocholate exporter, encoded by 665943.3.peg.705.
- Allantoin [extracellular space] + proton [extracellular space] <-> Allantoin [cytosol] + proton [cytosol]. Allatoin transport in via proton symport, encoded by 665943.3.peg.2000 or 665943.3.peg.2665.
- L-argininium(1+) [extracellular space] + proton [extracellular space] -> L-argininium(1+) [cytosol] + proton [cytosol]. L arginine transport in via proton symport, no gene assigned.
- L-argininium(1+) [extracellular space] + Ornithine [cytosol] <-> L-argininium(1+) [cytosol] + Ornithine [extracellular space]. Y+Lat2 Utilized Transport, encoded by 665943.3.peg.1181 or (665943.3.peg.1243 and 665943.3.peg.540) or 665943.3.peg.2144 or 665943.3.peg.2291 or 665943.3.peg.2864 or 665943.3.peg.796.
- L-asparagine [extracellular space] + proton [extracellular space] <-> L-asparagine [cytosol] + proton [cytosol]. L-asparagine reversible transport via proton symport, no gene assigned.
- arsenite [extracellular space] <-> arsenite [cytosol]. arsenite transport via diffusion, encoded by 665943.3.peg.1941.
- arsenate [extracellular space] <-> arsenate [cytosol]. Arsenate transport via permease, encoded by 665943.3.peg.1941.
- L-aspartate(1-) [extracellular space] + proton [extracellular space] <-> L-aspartate(1-) [cytosol] + proton [cytosol]. L-aspartate reversible transport via proton symport, no gene assigned.
- Cholate [extracellular space] + proton [extracellular space] <-> Cholate [cytosol] + proton [cytosol]. Bile acid transport, cholate, encoded by 665943.3.peg.1668 or 665943.3.peg.1673.
- chenodeoxycholate [extracellular space] + proton [extracellular space] <-> chenodeoxycholate [cytosol] + proton [cytosol]. Bile acid transport, chenodeoxycholate, encoded by 665943.3.peg.1668 or 665943.3.peg.1673.
- Ursodiol [extracellular space] + proton [extracellular space] <-> Ursodiol [cytosol] + proton [cytosol]. Bile acid transport, ursodeoxycholate, encoded by 665943.3.peg.1668 or 665943.3.peg.1673.
- ATP [cytosol] + calcium(2+) [extracellular space] + Water [cytosol] -> ADP [cytosol] + calcium(2+) [cytosol] + proton [cytosol] + hydrogenphosphate [cytosol]. calcium transport via ABC system (EC 3.6.3, 3.6.3.8), no gene assigned.
- ATP [cytosol] + Cob(I)alamin [extracellular space] + Water [cytosol] -> ADP [cytosol] + Cob(I)alamin [cytosol] + proton [cytosol] + hydrogenphosphate [cytosol]. Cob(1)alamin transport via ABC system (EC 3.6.3.33), encoded by 665943.3.peg.595.
- ATP [cytosol] + Cob(II)alamin [extracellular space] + Water [cytosol] -> ADP [cytosol] + Cob(II)alamin [cytosol] + proton [cytosol] + hydrogenphosphate [cytosol]. Cob(II)alamin transport via ABC system, encoded by 665943.3.peg.595.
- ATP [cytosol] + Cadmium [cytosol] + Water [cytosol] -> ADP [cytosol] + Cadmium [extracellular space] + proton [cytosol] + hydrogenphosphate [cytosol]. cadmium transport out via ABC system (EC 3.6.3.3, 3.6.3.46), encoded by 665943.3.peg.1885 or 665943.3.peg.2724 or 665943.3.peg.619.
- ATP [cytosol] + L-cysteinylglycine [extracellular space] + Water [cytosol] -> ADP [cytosol] + L-cysteinylglycine [cytosol] + proton [cytosol] + hydrogenphosphate [cytosol]. L-cysteinylglycine transport via ABC system, encoded by 665943.3.peg.2521 or (665943.3.peg.425 and 665943.3.peg.429 and 665943.3.peg.430).
- carbon dioxide [extracellular space] <-> carbon dioxide [cytosol]. CO2 Transporter via Diffusion, no gene assigned.
- Co2+ [cytosol] <-> Co2+ [extracellular space]. cobalt transport in/out via permease (no H+), encoded by 665943.3.peg.2364.
- ATP [cytosol] + L-Carnitine [extracellular space] + Water [cytosol] -> ADP [cytosol] + L-Carnitine [cytosol] + proton [cytosol] + hydrogenphosphate [cytosol]. L-carnitine transport via ABC system, no gene assigned.
- cytosine [extracellular space] + proton [extracellular space] -> cytosine [cytosol] + proton [cytosol]. cytosine transport in via proton symport, encoded by 665943.3.peg.2000 or 665943.3.peg.2665.
- crotonobetaine [cytosol] -> crotonobetaine [extracellular space]. Crotonobetaine transport, no gene assigned.
- L-cysteine [extracellular space] + proton [extracellular space] <-> L-cysteine [cytosol] + proton [cytosol]. L-cysteine reversible transport via proton symport, no gene assigned.
- meso-2,6-Diaminoheptanedioate [extracellular space] + ATP [cytosol] + Water [cytosol] -> meso-2,6-Diaminoheptanedioate [cytosol] + ADP [cytosol] + proton [cytosol] + hydrogenphosphate [cytosol]. M-diaminopimelic acid ABC transport, no gene assigned.
- deoxycholic acid [cytosol] + proton [cytosol] <-> deoxycholic acid [extracellular space] + proton [extracellular space]. Deoxycholate exporter, encoded by 665943.3.peg.705.
- ATP [cytosol] + Fe2+ [extracellular space] + Water [cytosol] -> ADP [cytosol] + Fe2+ [cytosol] + proton [cytosol] + hydrogenphosphate [cytosol]. iron (II) transport via ABC system, encoded by 665943.3.peg.1616 or 665943.3.peg.1889.
- ATP [cytosol] + Fe3+ [extracellular space] + Water [cytosol] -> ADP [cytosol] + Fe3+ [cytosol] + proton [cytosol] + hydrogenphosphate [cytosol]. iron (III) transport via ABC system (EC 3.6.3.30), no gene assigned.
- Formate [extracellular space] + proton [extracellular space] <-> Formate [cytosol] + proton [cytosol]. formate transport in via proton symport, encoded by 665943.3.peg.2737.
- gamma-butyrobetaine [cytosol] -> gamma-butyrobetaine [extracellular space]. gamma-butyrobetaine transport, no gene assigned.
- ATP [cytosol] + L-glutamine [extracellular space] + Water [cytosol] -> ADP [cytosol] + L-glutamine [cytosol] + proton [cytosol] + hydrogenphosphate [cytosol]. L-glutamine transport via ABC system (EC 3.6.3.21), encoded by 665943.3.peg.2651.
- 4-Aminobutanoate [cytosol] + L-glutamate(1-) [extracellular space] <-> 4-Aminobutanoate [extracellular space] + L-glutamate(1-) [cytosol]. 4-aminobutyrate/glutamate antiport, encoded by 665943.3.peg.1465.
- ATP [cytosol] + Glycyl-L-asparagine [extracellular space] + Water [cytosol] -> ADP [cytosol] + Glycyl-L-asparagine [cytosol] + proton [cytosol] + hydrogenphosphate [cytosol]. Glycyl-L-asparagine transport via ABC system, encoded by 665943.3.peg.2521 or (665943.3.peg.425 and 665943.3.peg.429 and 665943.3.peg.430).
- ATP [cytosol] + Glycyl-L-aspartate [extracellular space] + Water [cytosol] -> ADP [cytosol] + Glycyl-L-aspartate [cytosol] + proton [cytosol] + hydrogenphosphate [cytosol]. Glycyl-L-aspartate transport via ABC system, encoded by 665943.3.peg.2521 or (665943.3.peg.425 and 665943.3.peg.429 and 665943.3.peg.430).
- ATP [cytosol] + Glycerol 3-phosphate [extracellular space] + Water [cytosol] -> ADP [cytosol] + Glycerol 3-phosphate [cytosol] + proton [cytosol] + hydrogenphosphate [cytosol]. sn-Glycerol 3-phosphate transport via ABC system (EC 3.6.3.20), encoded by 665943.3.peg.2573.
- ATP [cytosol] + Gly-Cys [extracellular space] + Water [cytosol] -> ADP [cytosol] + Gly-Cys [cytosol] + proton [cytosol] + hydrogenphosphate [cytosol]. Gly-Cys ABC transporter, encoded by 665943.3.peg.2521 or (665943.3.peg.425 and 665943.3.peg.429 and 665943.3.peg.430).
- ATP [cytosol] + Glycyl-L-glutamine [extracellular space] + Water [cytosol] -> ADP [cytosol] + Glycyl-L-glutamine [cytosol] + proton [cytosol] + hydrogenphosphate [cytosol]. Glycyl-L-glutamine transport via ABC system, encoded by 665943.3.peg.2521 or (665943.3.peg.425 and 665943.3.peg.429 and 665943.3.peg.430).
- ATP [cytosol] + Glycyl-L-glutamate [extracellular space] + Water [cytosol] -> ADP [cytosol] + Glycyl-L-glutamate [cytosol] + proton [cytosol] + hydrogenphosphate [cytosol]. Glycyl-L-glutamate transport via ABC system, encoded by 665943.3.peg.2521 or (665943.3.peg.425 and 665943.3.peg.429 and 665943.3.peg.430).
- Glycylleucine [extracellular space] + proton [extracellular space] -> Glycylleucine [cytosol] + proton [cytosol]. Transport of Glycylleucine by the Apical Pept1 Amino Acid Transporters, encoded by 665943.3.peg.2521 or (665943.3.peg.425 and 665943.3.peg.429 and 665943.3.peg.430).
- ATP [cytosol] + Glycyl-L-methionine [extracellular space] + Water [cytosol] -> ADP [cytosol] + Glycyl-L-methionine [cytosol] + proton [cytosol] + hydrogenphosphate [cytosol]. Glycyl-L-methionine transport via ABC system, encoded by 665943.3.peg.2521 or (665943.3.peg.425 and 665943.3.peg.429 and 665943.3.peg.430).
- ATP [cytosol] + Glycylphenylalanine [extracellular space] + Water [cytosol] -> ADP [cytosol] + Glycylphenylalanine [cytosol] + proton [cytosol] + hydrogenphosphate [cytosol]. Glycyl-L-phenylalanine transport via ABC system, encoded by 665943.3.peg.2521 or (665943.3.peg.425 and 665943.3.peg.429 and 665943.3.peg.430).
- ATP [cytosol] + Glycylproline [extracellular space] + Water [cytosol] -> ADP [cytosol] + Glycylproline [cytosol] + proton [cytosol] + hydrogenphosphate [cytosol]. Glycyl-L-proline transport via ABC system, encoded by 665943.3.peg.2521 or (665943.3.peg.425 and 665943.3.peg.429 and 665943.3.peg.430).
- ATP [cytosol] + Glycyl-L-tyrosine [extracellular space] + Water [cytosol] -> ADP [cytosol] + Glycyl-L-tyrosine [cytosol] + proton [cytosol] + hydrogenphosphate [cytosol]. Glycyl-L-tyrosine transport via ABC system, encoded by 665943.3.peg.2521 or (665943.3.peg.425 and 665943.3.peg.429 and 665943.3.peg.430).
- Glycine [extracellular space] + proton [extracellular space] <-> Glycine [cytosol] + proton [cytosol]. Glycine Reversible Transport via Proton Symport, no gene assigned.
- Water [extracellular space] <-> Water [cytosol]. H2O Transport via Diffusion, no gene assigned.
- Hydrogen sulfide [extracellular space] <-> Hydrogen sulfide [cytosol]. h2s transport (diffusion), no gene assigned.
- Hydrogen [cytosol] <-> Hydrogen [extracellular space]. hydrogen transport, no gene assigned.
- ATP [cytosol] + Water [cytosol] + Hg2+ [cytosol] -> ADP [cytosol] + proton [cytosol] + Hg2+ [extracellular space] + hydrogenphosphate [cytosol]. Mercury (Hg+2) ABC transporter, encoded by 665943.3.peg.1885 or 665943.3.peg.2724 or 665943.3.peg.619.
- proton [extracellular space] + L-histidine [extracellular space] <-> proton [cytosol] + L-histidine [cytosol]. L-histidine reversible transport via proton symport, no gene assigned.
- Hypoxanthine [extracellular space] <-> Hypoxanthine [cytosol]. Hypoxanthine Transport, encoded by 665943.3.peg.2168.
- proton [extracellular space] + L-isoleucine [extracellular space] <-> proton [cytosol] + L-isoleucine [cytosol]. L-isoleucine reversible transport via proton symport, encoded by 665943.3.peg.151.
- lithocholate [cytosol] + proton [cytosol] <-> lithocholate [extracellular space] + proton [extracellular space]. Lithocholate exporter, encoded by 665943.3.peg.705.
- proton [extracellular space] + L-leucine [extracellular space] <-> proton [cytosol] + L-leucine [cytosol]. L-leucine reversible transport via proton symport, encoded by 665943.3.peg.151.
- proton [extracellular space] + L-lysinium(1+) [extracellular space] <-> proton [cytosol] + L-lysinium(1+) [cytosol]. L-lysine reversible transport via proton symport, no gene assigned.
- proton [extracellular space] + (S)-lactate [extracellular space] <-> proton [cytosol] + (S)-lactate [cytosol]. L-Lactate Reversible Transport via Proton Symport, no gene assigned.
- ATP [cytosol] + Water [cytosol] + L-methionyl-L-alanine [extracellular space] -> ADP [cytosol] + proton [cytosol] + L-methionyl-L-alanine [cytosol] + hydrogenphosphate [cytosol]. L-methionyl-L-alanine transport via ABC system, encoded by 665943.3.peg.2521 or (665943.3.peg.425 and 665943.3.peg.429 and 665943.3.peg.430).
- ATP [cytosol] + Water [cytosol] + D-Methionine [extracellular space] -> ADP [cytosol] + proton [cytosol] + D-Methionine [cytosol] + hydrogenphosphate [cytosol]. D-methionine transport via ABC system, encoded by 665943.3.peg.1733 and 665943.3.peg.1735.
- ATP [cytosol] + Water [cytosol] + L-Methionine Sulfoxide [extracellular space] -> ADP [cytosol] + proton [cytosol] + L-Methionine Sulfoxide [cytosol] + hydrogenphosphate [cytosol]. L-methionine S-oxide transport via ABC system, encoded by 665943.3.peg.1733 and 665943.3.peg.1735.
- ATP [cytosol] + Water [cytosol] + L-methionine-R-sulfoxide [extracellular space] -> ADP [cytosol] + proton [cytosol] + L-methionine-R-sulfoxide [cytosol] + hydrogenphosphate [cytosol]. L-methionine R-oxide transport via ABC system, encoded by 665943.3.peg.1733 and 665943.3.peg.1735.
- ATP [cytosol] + Water [cytosol] + L-methionine [extracellular space] -> ADP [cytosol] + proton [cytosol] + L-methionine [cytosol] + hydrogenphosphate [cytosol]. L-methionine transport via ABC system, encoded by 665943.3.peg.1733 and 665943.3.peg.1735.
- proton [extracellular space] + Mn2+ [extracellular space] -> proton [cytosol] + Mn2+ [cytosol]. manganese transport in via proton symport, encoded by 665943.3.peg.1474.
- proton [cytosol] + Nicotinate [cytosol] <-> proton [extracellular space] + Nicotinate [extracellular space]. Nicotinic acid transport by proton symport reversible, no gene assigned.
- proton [extracellular space] + Sodium [cytosol] <-> proton [cytosol] + Sodium [extracellular space]. Sodium Proton Antiporter (H:Na Is 1:1), encoded by 665943.3.peg.1376 or 665943.3.peg.1376 or 665943.3.peg.1917 or 665943.3.peg.2325 or 665943.3.peg.2325 or 665943.3.peg.2356 or 665943.3.peg.546 or 665943.3.peg.546.
- Ammonium [extracellular space] <-> Ammonium [cytosol]. Transport of Ammonium ion, encoded by 665943.3.peg.2173.
- NMN [extracellular space] -> NMN [cytosol]. NMN permease, no gene assigned.
- proton [extracellular space] + Nitrite [extracellular space] -> proton [cytosol] + Nitrite [cytosol]. nitrite transport in via proton symport, irreversible, encoded by 665943.3.peg.2301.
- proton [extracellular space] + Nitrate [extracellular space] -> proton [cytosol] + Nitrate [cytosol]. nitrate transport in via proton symport, encoded by 665943.3.peg.2301.
- O2 [extracellular space] <-> O2 [cytosol]. O2 Transport (Diffusion), no gene assigned.
- ATP [cytosol] + Water [cytosol] + Lead [cytosol] -> ADP [cytosol] + proton [cytosol] + Lead [extracellular space] + hydrogenphosphate [cytosol]. Lead (Pb+2) ABC transporter, encoded by 665943.3.peg.1885 or 665943.3.peg.2724 or 665943.3.peg.619.
- proton [extracellular space] + L-phenylalanine [extracellular space] <-> proton [cytosol] + L-phenylalanine [cytosol]. L-phenylalanine reversible transport via proton symport, no gene assigned.
- ATP [cytosol] + Water [cytosol] + hydrogenphosphate [extracellular space] -> ADP [cytosol] + proton [cytosol] + 2 hydrogenphosphate [cytosol]. phosphate transport via ABC system (EC 3.6.3.27), encoded by 665943.3.peg.2204 and 665943.3.peg.2205 and 665943.3.peg.2206 and 665943.3.peg.2207.
- proton [extracellular space] + hydrogenphosphate [extracellular space] <-> proton [cytosol] + hydrogenphosphate [cytosol]. Transport of Orthophosphate, encoded by 665943.3.peg.2176 or 665943.3.peg.2300.
- 3 Sodium [extracellular space] + hydrogenphosphate [extracellular space] -> 3 Sodium [cytosol] + hydrogenphosphate [cytosol]. PIt7ir, encoded by 665943.3.peg.836.
- Sodium [extracellular space] + (R)-Pantothenate [extracellular space] -> Sodium [cytosol] + (R)-Pantothenate [cytosol]. Pantothenate sodium symporter, encoded by 665943.3.peg.759.
- proton [cytosol] + Diphosphate [cytosol] -> proton [extracellular space] + Diphosphate [extracellular space]. Diphosphate export via proton symport, encoded by 665943.3.peg.2176 or 665943.3.peg.2300.
- Sodium [extracellular space] + L-proline [extracellular space] <-> Sodium [cytosol] + L-proline [cytosol]. proline transporter, encoded by 665943.3.peg.1374 or 665943.3.peg.2445.
- Pyridoxamine [extracellular space] <-> Pyridoxamine [cytosol]. Transport of Pyridoxamine via Diffusion, encoded by 665943.3.peg.1931.
- Pyridoxine [extracellular space] <-> Pyridoxine [cytosol]. Transport of Pyridoxine via Diffusion, encoded by 665943.3.peg.1931.
- Pyridoxal [extracellular space] <-> Pyridoxal [cytosol]. Transport of Pyridoxal, encoded by 665943.3.peg.1931.
- proton [extracellular space] + Riboflavin [extracellular space] <-> proton [cytosol] + Riboflavin [cytosol]. riboflavin transport in via proton symport reversible, encoded by 665943.3.peg.2392 or 665943.3.peg.717.
- proton [extracellular space] + sulfate [extracellular space] <-> proton [cytosol] + sulfate [cytosol]. sulfate transport in via proton symport, encoded by 665943.3.peg.126.
- proton [extracellular space] + Succinate [extracellular space] <-> proton [cytosol] + Succinate [cytosol]. succinate transport via proton symport, no gene assigned.
- proton [cytosol] + Thiamin [extracellular space] <-> proton [extracellular space] + Thiamin [cytosol]. Thiamine Transport in via Proton Antiport, encoded by 665943.3.peg.2000 or 665943.3.peg.2665.
- proton [extracellular space] + L-threonine [extracellular space] <-> proton [cytosol] + L-threonine [cytosol]. L-threonine reversible transport via proton symport, no gene assigned.
- proton [extracellular space] + L-tryptophan [extracellular space] <-> proton [cytosol] + L-tryptophan [cytosol]. L-tryptophan reversible transport via proton symport, no gene assigned.
- proton [extracellular space] + L-tyrosine [extracellular space] <-> proton [cytosol] + L-tyrosine [cytosol]. L-tyrosine reversible transport via proton symport, no gene assigned.
- proton [extracellular space] + uracil [extracellular space] -> proton [cytosol] + uracil [cytosol]. uracil transport in via proton symport, encoded by 665943.3.peg.2000 or 665943.3.peg.2665 or 665943.3.peg.938.
- Urea [extracellular space] <-> Urea [cytosol]. Urea Transport via Facilitate Diffusion, no gene assigned.
- proton [extracellular space] + L-valine [extracellular space] <-> proton [cytosol] + L-valine [cytosol]. L-valine reversible transport via proton symport, encoded by 665943.3.peg.151.
- proton [extracellular space] + Xanthine [extracellular space] -> proton [cytosol] + Xanthine [cytosol]. xanthine transport in via proton symport, encoded by 665943.3.peg.1240.
- ATP [cytosol] + Water [cytosol] + Zinc [extracellular space] -> ADP [cytosol] + proton [cytosol] + hydrogenphosphate [cytosol] + Zinc [cytosol]. zinc transport via ABC system (EC 3.6.3.5), no gene assigned.
- Chloride [extracellular space] <-> Chloride [cytosol]. Major Facilitator(MFS) TCDB:2.A.1.14.6, encoded by 665943.3.peg.479.
- ATP [cytosol] + Cu2+ [extracellular space] + Water [cytosol] -> ADP [cytosol] + Cu2+ [cytosol] + proton [cytosol] + hydrogenphosphate [cytosol]. Copper transport via ABC system (EC 3.6.3.4), encoded by 665943.3.peg.1885 or 665943.3.peg.2724 or 665943.3.peg.619.
- ATP [cytosol] + Cu2+ [cytosol] + Water [cytosol] -> ADP [cytosol] + Cu2+ [extracellular space] + proton [cytosol] + hydrogenphosphate [cytosol]. Copper export via ATPase (EC 3.6.3, 3.6.3.4), encoded by 665943.3.peg.1885 or 665943.3.peg.2724 or 665943.3.peg.619.
- ATP [cytosol] + Water [cytosol] + potassium [extracellular space] -> ADP [cytosol] + proton [extracellular space] + potassium [cytosol] + hydrogenphosphate [cytosol]. H+/K+ Gastric/Non-Gastric P-ATPase And ABC ATPase (EC 3.6.3.10, 3.6.3.12), encoded by 665943.3.peg.1122 and 665943.3.peg.1123 and 665943.3.peg.1124.
- proton [extracellular space] + potassium [cytosol] <-> proton [cytosol] + potassium [extracellular space]. potassium proton antiporter, encoded by (665943.3.peg.1560 and 665943.3.peg.1561) or 665943.3.peg.1997.
- ATP [cytosol] + Water [cytosol] + magnesium [extracellular space] -> ADP [cytosol] + proton [cytosol] + magnesium [cytosol] + hydrogenphosphate [cytosol]. magnesium transport via ABC system (EC 3.6.3.2), no gene assigned.
- magnesium [cytosol] <-> magnesium [extracellular space]. magnesium transport in/out via permease (no H+), encoded by 665943.3.peg.1384 or 665943.3.peg.2364.